Metabolic pathways - Pistricoccus aurantiacus (part 5 of 8)
KEGG pathway paur01100
Organism: Pistricoccus aurantiacus (Prokaryotes > Bacteria > other Gammaproteobacteria > Pistricoccus)
Projected from a reference pathway through KEGG orthologs, so not all of it need apply to this organism.

## De novo pyrimidine biosynthesis, glutamine (+ PRPP) => UMP (module M00051, partly present)
5) Orotate + 5-Phospho-alpha-D-ribose 1-diphosphate <=> Orotidine 5'-phosphate. Orotidine 5'-phosphate + Diphosphate <=> Orotate + 5-Phospho-alpha-D-ribose 1-diphosphate (R01870, EC 2.4.2.10). Catalysed by orotate phosphoribosyltransferase: pyrE (FGL86_03895).
6) Orotidine 5'-phosphate <=> UMP. Orotidine 5'-phosphate <=> UMP + CO2 (R00965, EC 4.1.1.23). Catalysed by orotidine-5'-phosphate decarboxylase: pyrF (FGL86_12125).

## Pimeloyl-ACP biosynthesis, BioC-BioH pathway, malonyl-ACP => pimeloyl-ACP (module M00572, partly present)
1) Malonyl-[acyl-carrier protein] <=> Malonyl-[acp] methyl ester. Reaction R09543. No gene is listed for this step.
2) Malonyl-[acp] methyl ester <=> 3-Ketoglutaryl-[acp] methyl ester. Malonyl-[acp] methyl ester + Malonyl-[acyl-carrier protein] <=> 3-Ketoglutaryl-[acp] methyl ester + CO2 + Acyl-carrier protein (R10115, EC 2.3.1.179, 2.3.1.41). Catalysed by 3-oxoacyl-[acyl-carrier-protein] synthase I: fabB; 3-oxoacyl-[acyl-carrier-protein] synthase II: fabF.
3) 3-Ketoglutaryl-[acp] methyl ester <=> 3-Hydroxyglutaryl-[acp] methyl ester. 3-Ketoglutaryl-[acp] methyl ester + NADPH + H+ <=> 3-Hydroxyglutaryl-[acp] methyl ester + NADP+ (R10116, EC 1.1.1.100). Catalysed by 3-oxoacyl-[acyl-carrier protein] reductase: FGL86_02990, fabG, FGL86_08575.
4) 3-Hydroxyglutaryl-[acp] methyl ester <=> Enoylglutaryl-[acp] methyl ester. 3-Hydroxyglutaryl-[acp] methyl ester <=> Enoylglutaryl-[acp] methyl ester + H2O (R10117, EC 4.2.1.59). Catalysed by 3-hydroxyacyl-[acyl-carrier-protein] dehydratase: fabZ.
5) Enoylglutaryl-[acp] methyl ester <=> Glutaryl-[acp] methyl ester. Reaction R10118. No gene is listed for this step.
6) Glutaryl-[acp] methyl ester <=> 3-Ketopimeloyl-[acp] methyl ester. Glutaryl-[acp] methyl ester + Malonyl-[acyl-carrier protein] <=> 3-Ketopimeloyl-[acp] methyl ester + CO2 + Acyl-carrier protein (R10119, EC 2.3.1.179, 2.3.1.41). Catalysed by 3-oxoacyl-[acyl-carrier-protein] synthase I: fabB; 3-oxoacyl-[acyl-carrier-protein] synthase II: fabF.
7) 3-Ketopimeloyl-[acp] methyl ester <=> 3-Hydroxypimeloyl-[acp] methyl ester. 3-Ketopimeloyl-[acp] methyl ester + NADPH + H+ <=> 3-Hydroxypimeloyl-[acp] methyl ester + NADP+ (R10120, EC 1.1.1.100). Catalysed by 3-oxoacyl-[acyl-carrier protein] reductase: FGL86_02990, fabG, FGL86_08575.
8) 3-Hydroxypimeloyl-[acp] methyl ester <=> Enoylpimeloyl-[acp] methyl ester. 3-Hydroxypimeloyl-[acp] methyl ester <=> Enoylpimeloyl-[acp] methyl ester + H2O (R10121, EC 4.2.1.59). Catalysed by 3-hydroxyacyl-[acyl-carrier-protein] dehydratase: fabZ.
9) Enoylpimeloyl-[acp] methyl ester <=> Pimeloyl-[acyl-carrier protein] methyl ester. Reaction R10122. No gene is listed for this step.
10) Pimeloyl-[acyl-carrier protein] methyl ester <=> Pimeloyl-[acyl-carrier protein]. Reaction R09725. No gene is listed for this step.

## Trehalose biosynthesis, D-glucose-1P => trehalose (module M00565, partly present)
1) D-Glucose 1-phosphate <=> ADP-glucose. Reaction R00948. No gene is listed for this step.
2) ADP-glucose <=> Amylose. ADP-glucose + Amylose <=> ADP + Amylose (R02421, EC 2.4.1.21). Catalysed by starch synthase: glgA (FGL86_11745).
3) Amylose <=> Starch (R02110, EC 2.4.1.18). Catalysed by 1,4-alpha-glucan branching enzyme: FGL86_11750, glgB (FGL86_11790).
4) Starch <=> Maltodextrin. Starch + n H2O <=> (n+1) Maltodextrin (R11261, EC 3.2.1.68). Catalysed by isoamylase: glgX (FGL86_11775).
5) Maltodextrin <=> 1-alpha-D-[(1->4)-alpha-D-Glucosyl](n-1)-alpha-D-glucopyranoside (R01824, EC 5.4.99.15). Catalysed by (1->4)-alpha-D-glucan 1-alpha-D-glucosylmutase: treY (FGL86_11765).
6) 1-alpha-D-[(1->4)-alpha-D-Glucosyl](n-1)-alpha-D-glucopyranoside <=> alpha,alpha-Trehalose. 1-alpha-D-[(1->4)-alpha-D-Glucosyl](n-1)-alpha-D-glucopyranoside + H2O <=> alpha,alpha-Trehalose + Maltodextrin (R11256, EC 3.2.1.141). Catalysed by maltooligosyltrehalose trehalohydrolase: treZ (FGL86_11755).

## Betaine degradation, bacteria, betaine => pyruvate (module M00975, partly present)
1) Betaine <=> N,N-Dimethylglycine. Betaine + NADH + H+ + Oxygen <=> N,N-Dimethylglycine + NAD+ + Formaldehyde + H2O (R13016, EC 1.14.13.251). Catalysed by glycine betaine monooxygenase A: FGL86_03340; glycine betaine monooxygenase B: FGL86_03345.
2) N,N-Dimethylglycine <=> Sarcosine. Reaction R01564 or R01565 or R13028. No gene is listed for this step.
3) Sarcosine <=> Glycine. Sarcosine + H2O + Oxygen <=> Glycine + Formaldehyde + Hydrogen peroxide (R00610, EC 1.5.3.1). Catalysed by sarcosine oxidase, subunit alpha: FGL86_03270; sarcosine oxidase, subunit beta: FGL86_03280; sarcosine oxidase, subunit delta: FGL86_03275; sarcosine oxidase, subunit gamma: FGL86_03265. Alternatively: Sarcosine + Tetrahydrofolate + Oxygen <=> Glycine + 5,10-Methylenetetrahydrofolate + Hydrogen peroxide (R12967, EC 1.5.3.24). Catalysed by sarcosine oxidase, subunit alpha: FGL86_03270; sarcosine oxidase, subunit beta: FGL86_03280; sarcosine oxidase, subunit delta: FGL86_03275; sarcosine oxidase, subunit gamma: FGL86_03265.
4) Glycine <=> L-Serine. Reaction R00945 (FGL86_03285), as in step 1 of module M00346.
5) L-Serine <=> Pyruvate. L-Serine <=> Pyruvate + Ammonia (R00220, EC 4.3.1.17, 4.3.1.19). Catalysed by L-serine dehydratase: FGL86_00410, FGL86_08550; threonine dehydratase: ilvA (FGL86_04380), FGL86_16205, eutB (FGL86_17240).

## Thiamine biosynthesis, prokaryotes, AIR (+ DXP/glycine) => TMP/TPP (module M00895, partly present)
1) Sulfur-carrier protein <=> Adenylyl-[sulfur-carrier protein]. Reaction R07459. No gene is listed for this step.
2) Adenylyl-[sulfur-carrier protein] <=> Thiocarboxy-[sulfur-carrier protein]. Reaction R07461. No gene is listed for this step.
3) New starting compound: Glycine <=> Iminoglycine. Glycine + Oxygen <=> Iminoglycine + Hydrogen peroxide (R07463, EC 1.4.3.19). Catalysed by glycine oxidase: thiO (FGL86_00040).
4) 1-Deoxy-D-xylulose 5-phosphate + Iminoglycine + Thiocarboxy-[sulfur-carrier protein] <=> 2-[(2R,5Z)-2-Carboxy-4-methylthiazol-5(2H)-ylidene]ethyl phosphate. 1-Deoxy-D-xylulose 5-phosphate + Iminoglycine + Thiocarboxy-[sulfur-carrier protein] <=> 2-[(2R,5Z)-2-Carboxy-4-methylthiazol-5(2H)-ylidene]ethyl phosphate + Sulfur-carrier protein + 2 H2O (R10247, EC 2.8.1.10). Catalysed by thiazole synthase: FGL86_04890.
5) 2-[(2R,5Z)-2-Carboxy-4-methylthiazol-5(2H)-ylidene]ethyl phosphate <=> 2-(2-Carboxy-4-methylthiazol-5-yl)ethyl phosphate. Reaction R09977. No gene is listed for this step.
6) New starting compound: Aminoimidazole ribotide <=> 4-Amino-2-methyl-5-(phosphooxymethyl)pyrimidine. Reaction R03472. No gene is listed for this step.
7) 4-Amino-2-methyl-5-(phosphooxymethyl)pyrimidine <=> 4-Amino-5-hydroxymethyl-2-methylpyrimidine diphosphate. Reaction R04509 (FGL86_04200, thiD), as in step 3 of module M00899.
8) 4-Amino-5-hydroxymethyl-2-methylpyrimidine diphosphate + 2-(2-Carboxy-4-methylthiazol-5-yl)ethyl phosphate <=> Thiamin monophosphate. 4-Amino-5-hydroxymethyl-2-methylpyrimidine diphosphate + 2-(2-Carboxy-4-methylthiazol-5-yl)ethyl phosphate <=> Thiamin monophosphate + Diphosphate + CO2 (R10712, EC 2.5.1.3). Catalysed by thiamine-phosphate pyrophosphorylase: thiE.
9) Thiamin monophosphate <=> Thiamin diphosphate. ATP + Thiamin monophosphate <=> ADP + Thiamin diphosphate (R00617, EC 2.7.4.16). Catalysed by thiamine-monophosphate kinase: thiL (FGL86_08905).

## Purine degradation, xanthine => urea (module M00546, partly present)
1) Xanthine <=> Urate. Reaction R02103 (FGL86_16635, FGL86_16640, xdhA, xdhB, FGL86_16645), as in step 7 of module M00958.
2) Urate <=> 5-Hydroxyisourate. Reaction R02106 or R09514. No gene is listed for this step.
3) 5-Hydroxyisourate <=> 5-Hydroxy-2-oxo-4-ureido-2,5-dihydro-1H-imidazole-5-carboxylate. 5-Hydroxyisourate + H2O <=> 5-Hydroxy-2-oxo-4-ureido-2,5-dihydro-1H-imidazole-5-carboxylate (R06601, EC 3.5.2.17). Catalysed by 5-hydroxyisourate hydrolase: uraH (FGL86_03785), uraH (FGL86_04510).
4) 5-Hydroxy-2-oxo-4-ureido-2,5-dihydro-1H-imidazole-5-carboxylate <=> (S)-Allantoin. 5-Hydroxy-2-oxo-4-ureido-2,5-dihydro-1H-imidazole-5-carboxylate <=> (S)-Allantoin + CO2 (R06604, EC 4.1.1.97). Catalysed by 2-oxo-4-hydroxy-4-carboxy-5-ureidoimidazoline decarboxylase: uraD (FGL86_04505).
5) (S)-Allantoin <=> Allantoate. (S)-Allantoin + H2O <=> Allantoate (R02425, EC 3.5.2.5). Catalysed by allantoinase: puuE (FGL86_04555).
6) Allantoate <=> Urea. Reaction R02422. No gene is listed for this step.

## Arginine succinyltransferase pathway, arginine => glutamate (module M00879, partly present)
1) L-Arginine <=> N2-Succinyl-L-arginine. Succinyl-CoA + L-Arginine <=> CoA + N2-Succinyl-L-arginine (R00832, EC 2.3.1.109). Catalysed by arginine N-succinyltransferase: astA (FGL86_00820), FGL86_00825.
2) N2-Succinyl-L-arginine <=> N2-Succinyl-L-ornithine. N2-Succinyl-L-arginine + 2 H2O <=> N2-Succinyl-L-ornithine + CO2 + 2 Ammonia (R04189, EC 3.5.3.23). Catalysed by succinylarginine dihydrolase: astB (FGL86_00810).
3) N2-Succinyl-L-ornithine <=> N-Succinyl-L-glutamate 5-semialdehyde. Reaction R04217. No gene is listed for this step.
4) N-Succinyl-L-glutamate 5-semialdehyde <=> N-Succinyl-L-glutamate. N-Succinyl-L-glutamate 5-semialdehyde + NAD+ + H2O <=> N-Succinyl-L-glutamate + NADH + H+ (R05049, EC 1.2.1.71). Catalysed by succinylglutamic semialdehyde dehydrogenase: astD (FGL86_00815).
5) N-Succinyl-L-glutamate <=> L-Glutamate. N-Succinyl-L-glutamate + H2O <=> L-Glutamate + Succinate (R00411, EC 3.5.1.96). Catalysed by succinylglutamate desuccinylase: FGL86_17810.

## GABA (gamma-Aminobutyrate) shunt (module M00027, partly present)
1) L-Glutamate <=> 4-Aminobutanoate. Reaction R00261. No gene is listed for this step.
2) 4-Aminobutanoate <=> Succinate semialdehyde. 4-Aminobutanoate + 2-Oxoglutarate <=> Succinate semialdehyde + L-Glutamate (R01648, EC 2.6.1.19). Catalysed by 4-aminobutyrate aminotransferase / (S)-3-amino-2-methylpropionate transaminase / 5-aminovalerate transaminase: gabT.
3) Succinate semialdehyde <=> Succinate. Succinate semialdehyde + NAD+ + H2O <=> Succinate + NADH + H+ (R00713, EC 1.2.1.16). Catalysed by succinate-semialdehyde dehydrogenase / glutarate-semialdehyde dehydrogenase: FGL86_02155, FGL86_02220, FGL86_03160, FGL86_15415. Alternatively: Succinate semialdehyde + NADP+ + H2O <=> Succinate + NADPH + H+ (R00714, EC 1.2.1.16, 1.2.1.79). Catalysed by succinate-semialdehyde dehydrogenase / glutarate-semialdehyde dehydrogenase: FGL86_02155, FGL86_02220, FGL86_03160, FGL86_15415.

## C1-unit interconversion, prokaryotes (module M00140, partly present)
1) Tetrahydrofolate <=> 5,10-Methylenetetrahydrofolate. Reaction R00945 (FGL86_03285), as in step 1 of module M00346.
2) 5,10-Methylenetetrahydrofolate <=> 5,10-Methenyltetrahydrofolate. 5,10-Methylenetetrahydrofolate + NADP+ <=> 5,10-Methenyltetrahydrofolate + NADPH (R01220, EC 1.5.1.5). Catalysed by methylenetetrahydrofolate dehydrogenase (NADP+) / methenyltetrahydrofolate cyclohydrolase: folD (FGL86_12735).
3) 5,10-Methenyltetrahydrofolate <=> 10-Formyltetrahydrofolate. 5,10-Methenyltetrahydrofolate + H2O <=> 10-Formyltetrahydrofolate + H+ (R01655, EC 3.5.4.9). Catalysed by methylenetetrahydrofolate dehydrogenase (NADP+) / methenyltetrahydrofolate cyclohydrolase: folD.
4) 10-Formyltetrahydrofolate <=> Tetrahydrofolate. Reaction R00943. No gene is listed for this step.

## C4-dicarboxylic acid cycle, phosphoenolpyruvate carboxykinase type (module M00170, partly present)
1) Phosphoenolpyruvate <=> Oxaloacetate. Reaction R00345 (FGL86_14195), as in step 3 of module M00173.
2) Oxaloacetate <=> L-Aspartate. L-Aspartate + 2-Oxoglutarate <=> Oxaloacetate + L-Glutamate (R00355, EC 2.6.1.1). Catalysed by aspartate aminotransferase: FGL86_15520.
3) L-Aspartate <=> Oxaloacetate. Reaction R00355 (FGL86_15520), as in step 2 of module M00170.
4) Oxaloacetate <=> Phosphoenolpyruvate. ATP + Oxaloacetate <=> ADP + Phosphoenolpyruvate + CO2 (R00341, EC 4.1.1.49). Catalysed by phosphoenolpyruvate carboxykinase (ATP): FGL86_08990.

## Assimilatory sulfate reduction, sulfate => H2S (module M00176, partly present)
1) Sulfate <=> Adenylyl sulfate. ATP + Sulfate <=> Diphosphate + Adenylyl sulfate (R00529, EC 2.7.7.4). Catalysed by sulfate adenylyltransferase subunit 1: cysN (FGL86_09245); sulfate adenylyltransferase subunit 2: cysD (FGL86_09240).
2) Adenylyl sulfate <=> 3'-Phosphoadenylyl sulfate. Reaction R00509. No gene is listed for this step.
3) 3'-Phosphoadenylyl sulfate <=> Sulfite. Thioredoxin + 3'-Phosphoadenylyl sulfate <=> Thioredoxin disulfide + Sulfite + Adenosine 3',5'-bisphosphate (R02021, EC 1.8.4.8). Catalysed by phosphoadenosine phosphosulfate reductase: FGL86_15830.
4) Sulfite <=> Hydrogen sulfide. Hydrogen sulfide + 3 NADP+ + 3 H2O <=> Sulfite + 3 NADPH + 3 H+ (R00858, EC 1.8.1.2). Catalysed by sulfite reductase (NADPH) flavoprotein alpha-component: FGL86_03095, FGL86_16820; sulfite reductase (NADPH) hemoprotein beta-component: FGL86_03090, FGL86_13500.

## Isoleucine biosynthesis, pyruvate => 2-oxobutanoate (module M00535, partly present)
1) Pyruvate <=> (R)-2-Methylmalate. Reaction R07399. No gene is listed for this step.
2) (R)-2-Methylmalate <=> 2-Methylmaleate. (R)-2-Methylmalate <=> 2-Methylmaleate + H2O (R03896, EC 4.2.1.35). Catalysed by 3-isopropylmalate/(R)-2-methylmalate dehydratase large subunit: leuC; 3-isopropylmalate/(R)-2-methylmalate dehydratase small subunit: leuD.
3) 2-Methylmaleate <=> D-erythro-3-Methylmalate. 2-Methylmaleate + H2O <=> D-erythro-3-Methylmalate (R03898, EC 4.2.1.35). Catalysed by 3-isopropylmalate/(R)-2-methylmalate dehydratase large subunit: leuC; 3-isopropylmalate/(R)-2-methylmalate dehydratase small subunit: leuD.
4) D-erythro-3-Methylmalate <=> 2-Oxobutanoate. 2-Oxobutanoate + CO2 + NADH + H+ <=> D-erythro-3-Methylmalate + NAD+ (R00994, EC 1.1.1.85). Catalysed by 3-isopropylmalate dehydrogenase: leuB.

## Tyrosine biosynthesis, chorismate => arogenate => tyrosine (module M00040, partly present)
1) Chorismate <=> Prephenate (R01715, EC 5.4.99.5). Catalysed by chorismate mutase / prephenate dehydratase: pheA (FGL86_12005).
2) Prephenate <=> L-Arogenate. Reaction R01731. No gene is listed for this step.
3) L-Arogenate <=> L-Tyrosine. L-Arogenate + NAD+ <=> L-Tyrosine + CO2 + NADH + H+ (R00732, EC 1.3.1.43). Catalysed by cyclohexadieny/prephenate dehydrogenase / 3-phosphoshikimate 1-carboxyvinyltransferase: FGL86_12010.

## GDP-DDmanHep biosynthesis, sedoheptulose-7P => GDP-DDmanHep (module M01028, partly present)
1) Sedoheptulose 7-phosphate <=> D-glycero-alpha-D-manno-Heptose 7-phosphate (R09769, EC 5.3.1.28). Catalysed by D-sedoheptulose 7-phosphate isomerase: FGL86_14650.
2) D-glycero-alpha-D-manno-Heptose 7-phosphate <=> D-glycero-alpha-D-manno-Heptose 1,7-bisphosphate. Reaction R09770. No gene is listed for this step.
3) D-glycero-alpha-D-manno-Heptose 1,7-bisphosphate <=> D-glycero-alpha-D-manno-Heptose 1-phosphate. D-glycero-alpha-D-manno-Heptose 1,7-bisphosphate + H2O <=> D-glycero-alpha-D-manno-Heptose 1-phosphate + Orthophosphate (R09771, EC 3.1.3.83). Catalysed by D-glycero-D-manno-heptose 1,7-bisphosphate phosphatase: gmhB.
4) D-glycero-alpha-D-manno-Heptose 1-phosphate <=> GDP-D-glycero-alpha-D-manno-heptose. Reaction R09772. No gene is listed for this step.

## Lutein biosynthesis, plants, lycopene => lutein (module M01040, partly present)
1) Lycopene <=> delta-Carotene. Reaction R06963. No gene is listed for this step.
2) delta-Carotene <=> alpha-Carotene (R06962, EC 5.5.1.19). Catalysed by lycopene beta-cyclase: crtY.
3) alpha-Carotene <=> Zeinoxanthin. alpha-Carotene + 2 Reduced ferredoxin + H+ + Oxygen <=> Zeinoxanthin + 2 Oxidized ferredoxin + H2O (R07530, EC 1.14.15.24). Catalysed by beta-carotene 3-hydroxylase: FGL86_00525.
4) Zeinoxanthin <=> Lutein. Reaction R07531. No gene is listed for this step.

## Dimethylsulfoniopropionate (DMSP) degradation, demethylation pathway, DMSP => methanethiol (module M00990, partly present)
1) S,S-Dimethyl-beta-propiothetin <=> 3-(Methylthio)propanoate. Reaction R10333. No gene is listed for this step.
2) 3-(Methylthio)propanoate <=> 3-(Methylthio)propanoyl-CoA. ATP + 3-(Methylthio)propanoate + CoA <=> AMP + Diphosphate + 3-(Methylthio)propanoyl-CoA (R10820, EC 6.2.1.44). Catalysed by 3-(methylthio)propionyl---CoA ligase: FGL86_09980.
3) 3-(Methylthio)propanoyl-CoA <=> 3-(Methylthio)acryloyl-CoA. 3-(Methylthio)propanoyl-CoA + Acceptor <=> 3-(Methylthio)acryloyl-CoA + Reduced acceptor (R11130, EC 1.3.99.41). Catalysed by 3-(methylsulfanyl)propanoyl-CoA dehydrogenase: FGL86_09970, FGL86_11005.
4) 3-(Methylthio)acryloyl-CoA <=> Methanethiol + Acetaldehyde. Reaction R10936. No gene is listed for this step.

## Further reactions
* 3-Hydroxypropionyl-CoA <=> Propenoyl-CoA. 3-Hydroxypropionyl-CoA <=> Propenoyl-CoA + H2O (R03045, EC 4.2.1.17). Catalysed by 3-hydroxyacyl-CoA dehydrogenase / enoyl-CoA hydratase / 3-hydroxybutyryl-CoA epimerase / enoyl-CoA isomerase: fadB.
* 3-Oxo-OPC8-CoA <=> OPC6-CoA. OPC6-CoA + Acetyl-CoA <=> CoA + 3-Oxo-OPC8-CoA (R07891, EC 2.3.1.16). Catalysed by acetyl-CoA acyltransferase: fadA.
* 3-Oxo-OPC6-CoA <=> OPC4-CoA. OPC4-CoA + Acetyl-CoA <=> CoA + 3-Oxo-OPC6-CoA (R07895, EC 2.3.1.16). Catalysed by acetyl-CoA acyltransferase: fadA.
* 3-Oxo-OPC4-CoA <=> (+)-7-Isojasmonic acid CoA. (+)-7-Isojasmonic acid CoA + Acetyl-CoA <=> CoA + 3-Oxo-OPC4-CoA (R07899, EC 2.3.1.16). Catalysed by acetyl-CoA acyltransferase: fadA.
* Acetoacetyl-CoA <=> (R)-3-Hydroxybutanoyl-CoA. (R)-3-Hydroxybutanoyl-CoA + NADP+ <=> Acetoacetyl-CoA + NADPH + H+ (R01977, EC 1.1.1.36). Catalysed by acetoacetyl-CoA reductase: phbB (FGL86_01455).
* 2-Oxoglutarate <=> L-Glutamate. L-Glutamate + NADP+ + H2O <=> 2-Oxoglutarate + Ammonia + NADPH + H+ (R00248, EC 1.4.1.13, 1.4.1.4). Catalysed by glutamate dehydrogenase (NADP+): FGL86_15775; glutamate synthase (NADPH) large chain: gltB (FGL86_01990); glutamate synthase (NADPH) small chain: FGL86_01985.
* Uroporphyrinogen III <=> Precorrin 2. 2 S-Adenosyl-L-methionine + Uroporphyrinogen III <=> 2 S-Adenosyl-L-homocysteine + Precorrin 2 (R03194, EC 2.1.1.107). Catalysed by uroporphyrin-III C-methyltransferase: cobA (FGL86_15465), cobA (FGL86_16655); uroporphyrin-III C-methyltransferase: FGL86_05115.
* Sirohydrochlorin <=> Cobalt-sirohydrochlorin. Sirohydrochlorin + Cobalt ion <=> Cobalt-sirohydrochlorin + 2 H+ (R05807, EC 4.99.1.3). Catalysed by sirohydrochlorin cobaltochelatase: FGL86_02285.
* trans-Anhydromevalonate 5-phosphate <=> Isopentenyl phosphate. trans-Anhydromevalonate 5-phosphate <=> Isopentenyl phosphate + CO2 (R12895, EC 4.1.1.126). Catalysed by flavin prenyltransferase: FGL86_15350.
* (5S,6S)-6-Amino-5-hydroxycyclohexa-1,3-diene-1-carboxylate <=> (1R,6S)-6-Amino-5-oxocyclohex-2-ene-1-carboxylate (R09707, EC 5.3.3.17). Catalysed by trans-2,3-dihydro-3-hydroxyanthranilate isomerase: FGL86_07500.
* D-Lysine <=> 6-Amino-2-oxohexanoate (R13034). Catalysed by D-lysine oxidase: FGL86_05300.
* (R)-2-Hydroxyglutarate <=> 2-Oxoglutarate (R13036, EC 1.1.-.-). Catalysed by (R)-2-hydroxyglutarate dehydrogenase: FGL86_15860.
* Hydrogenobyrinate a,c diamide <=> Cob(II)yrinate a,c diamide. Hydrogenobyrinate a,c diamide + Cobalt ion + ATP + H2O <=> Cob(II)yrinate a,c diamide + Orthophosphate + ADP + H+ (R05227, EC 6.6.1.2). Catalysed by cobaltochelatase CobS: FGL86_00050; cobaltochelatase CobT: FGL86_00055.
* 2-Phosphoglycolate <=> Glycolate. 2-Phosphoglycolate + H2O <=> Glycolate + Orthophosphate (R01334, EC 3.1.3.18). Catalysed by phosphoglycolate phosphatase: FGL86_14455, FGL86_15900.
* Glycolate + Oxygen <=> Glyoxylate + Hydrogen peroxide (R00475, EC 1.1.3.15). Catalysed by glycolate dehydrogenase FAD-linked subunit: glcD (FGL86_10205); glycolate dehydrogenase FAD-binding subunit: glcE (FGL86_10210); glycolate dehydrogenase iron-sulfur subunit: glcF (FGL86_10215).
* Hydroxypyruvate <=> D-Glycerate. D-Glycerate + NADP+ <=> Hydroxypyruvate + NADPH + H+ (R01392, EC 1.1.1.79, 1.1.1.81). Catalysed by glyoxylate/hydroxypyruvate reductase: FGL86_17280.
* 1,4-Dihydroxy-2-naphthoate + all-trans-Polyprenyl diphosphate <=> Demethylmenaquinol. all-trans-Polyprenyl diphosphate + 1,4-Dihydroxy-2-naphthoate <=> Demethylmenaquinol + Diphosphate + CO2 (R10757, EC 2.5.1.74). Catalysed by 1,4-dihydroxy-2-naphthoate polyprenyltransferase: FGL86_14155.
* Demethylmenaquinol <=> Menaquinol. Demethylmenaquinol + S-Adenosyl-L-methionine <=> Menaquinol + S-Adenosyl-L-homocysteine (R09736, EC 2.1.1.163). Catalysed by demethylmenaquinone methyltransferase / 2-methoxy-6-polyprenyl-1,4-benzoquinol methylase: ubiE.
* D-Xylulose <=> D-Xylulose 5-phosphate. ATP + D-Xylulose <=> ADP + D-Xylulose 5-phosphate (R01639, EC 2.7.1.17). Catalysed by xylulokinase: xylB (FGL86_17535).
* Cob(II)yrinate a,c diamide <=> Adenosyl cobyrinate a,c diamide. 2 ATP + 2 Cob(II)yrinate a,c diamide + [Reduced NADPH---hemoprotein reductase] <=> 2 Triphosphate + 2 Adenosyl cobyrinate a,c diamide + [Oxidized NADPH---hemoprotein reductase] (R12184, EC 2.5.1.17). Catalysed by cob(I)alamin adenosyltransferase: cobO (FGL86_11020).
* 5-Carboxy-2-pentenoyl-CoA <=> (3S)-3-Hydroxyadipyl-CoA. 5-Carboxy-2-pentenoyl-CoA + H2O <=> (3S)-3-Hydroxyadipyl-CoA (R06942, EC 4.2.1.17). Catalysed by 3-hydroxyacyl-CoA dehydrogenase / enoyl-CoA hydratase / 3-hydroxybutyryl-CoA epimerase / enoyl-CoA isomerase: fadB.
* (3S)-3-Hydroxyadipyl-CoA <=> 3-Oxoadipyl-CoA. (3S)-3-Hydroxyadipyl-CoA + NAD+ <=> 3-Oxoadipyl-CoA + NADH + H+ (R06941, EC 1.1.1.157, 1.1.1.35). Catalysed by 3-hydroxybutyryl-CoA dehydrogenase: FGL86_09985; 3-hydroxyacyl-CoA dehydrogenase / enoyl-CoA hydratase / 3-hydroxybutyryl-CoA epimerase / enoyl-CoA isomerase: fadB.
* 3-Oxoadipyl-CoA <=> Succinyl-CoA. Succinyl-CoA + Acetyl-CoA <=> CoA + 3-Oxoadipyl-CoA (R00829, EC 2.3.1.16). Catalysed by acetyl-CoA acyltransferase: fadA.
* Coproporphyrin III <=> Fe-coproporphyrin III. Fe-coproporphyrin III + 2 H+ <=> Coproporphyrin III + Fe2+ (R11329, EC 4.99.1.9). Catalysed by protoporphyrin/coproporphyrin ferrochelatase: FGL86_08290.
* Pyruvate <=> L-Alanine. L-Alanine + 2-Oxoglutarate <=> Pyruvate + L-Glutamate (R00258, EC 2.6.1.2). Catalysed by alanine-synthesizing transaminase: FGL86_10450.
* N-Acetyl-L-citrulline <=> L-Citrulline. N-Acetyl-L-citrulline + H2O <=> Acetate + L-Citrulline (R09107, EC 3.5.1.16). Catalysed by acetylornithine deacetylase: argE.
* Anthraniloyl-CoA <=> 2-Methylquinolin-4-ol. Anthraniloyl-CoA + 2 Malonyl-CoA <=> 2-Methylquinolin-4-ol + 3 CO2 + 3 CoA (R12049, EC 2.3.1.-). Catalysed by acyl carrier protein: acpP (FGL86_14415).
* Indoleglycerol phosphate <=> Indole. Indoleglycerol phosphate <=> Indole + D-Glyceraldehyde 3-phosphate (R02340, EC 4.2.1.20). Catalysed by tryptophan synthase alpha chain: FGL86_15570; tryptophan synthase beta chain: trpB.
* 7-Cyano-7-carbaguanine <=> 7-Aminomethyl-7-carbaguanine. 7-Aminomethyl-7-carbaguanine + 2 NADP+ <=> 7-Cyano-7-carbaguanine + 2 NADPH + 2 H+ (R07605, EC 1.7.1.13). Catalysed by 7-cyano-7-deazaguanine reductase: queF (FGL86_10500).
* Acetate <=> Acetyl-CoA. ATP + Acetate + CoA <=> AMP + Diphosphate + Acetyl-CoA (R00235, EC 6.2.1.1). Catalysed by acetyl-CoA synthetase: acs (FGL86_08070), FGL86_10990.
* 5,10-Methylenetetrahydrofolate <=> 5-Methyltetrahydrofolate. 5-Methyltetrahydrofolate + NAD+ <=> 5,10-Methylenetetrahydrofolate + NADH + H+ (R07168, EC 1.5.1.54). Catalysed by methylenetetrahydrofolate reductase (NADH): metF (FGL86_02665).
* Thiamin monophosphate <=> Thiamine. Thiamin monophosphate + H2O <=> Thiamine + Orthophosphate (R02135, EC 3.1.3.100). Catalysed by ribosome biogenesis GTPase / thiamine phosphate phosphatase: rsgA (FGL86_16410).
* L-Tryptophan <=> Tryptamine. L-Tryptophan <=> Tryptamine + CO2 (R00685, EC 4.1.1.105, 4.1.1.28). Catalysed by aromatic-L-amino-acid/L-tryptophan decarboxylase: FGL86_17230.
* UDP-N-acetyl-alpha-D-glucosamine <=> UDP-2-acetamido-2,6-dideoxy-beta-L-arabino-hexos-4-ulose. UDP-N-acetyl-alpha-D-glucosamine <=> UDP-2-acetamido-2,6-dideoxy-beta-L-arabino-hexos-4-ulose + H2O (R09697, EC 4.2.1.115). Catalysed by UDP-N-acetylglucosamine 4,6-dehydratase: pseB (FGL86_11200), pseB (FGL86_13940).
* UDP-N-acetyl-alpha-D-glucosamine <=> UDP-2-acetamido-4-dehydro-2,6-dideoxyglucose. UDP-N-acetyl-alpha-D-glucosamine <=> UDP-2-acetamido-4-dehydro-2,6-dideoxyglucose + H2O (R10266, EC 4.2.1.135). Catalysed by UDP-N-acetylglucosamine 4,6-dehydratase: FGL86_14015.
* 3-Ureidopropionate <=> beta-Alanine. 3-Ureidopropionate + H2O <=> beta-Alanine + CO2 + Ammonia (R00905, EC 3.5.1.6). Catalysed by beta-ureidopropionase / N-carbamoyl-L-amino-acid hydrolase: FGL86_00085.
* (R)-3-Ureidoisobutyrate <=> (R)-3-Amino-2-methylpropanoate. (R)-3-Ureidoisobutyrate + H2O <=> (R)-3-Amino-2-methylpropanoate + CO2 + Ammonia (R04666, EC 3.5.1.6). Catalysed by beta-ureidopropionase / N-carbamoyl-L-amino-acid hydrolase: FGL86_00085.
* L-Threonine <=> 2-Oxobutanoate. L-Threonine <=> 2-Oxobutanoate + Ammonia (R00996, EC 4.3.1.19). Catalysed by threonine dehydratase: ilvA, FGL86_16205, eutB.
* L-Tyrosine <=> Tyramine. L-Tyrosine <=> Tyramine + CO2 (R00736, EC 4.1.1.28). Catalysed by aromatic-L-amino-acid/L-tryptophan decarboxylase: FGL86_17230.
* Ammonia <=> L-Glutamine. ATP + L-Glutamate + Ammonia <=> ADP + Orthophosphate + L-Glutamine (R00253, EC 6.3.1.2). Catalysed by glutamine synthetase: FGL86_02100, FGL86_02135, FGL86_02180, FGL86_02830.
* Pseudaminic acid <=> CMP-pseudaminic acid. Pseudaminic acid + CTP <=> CMP-pseudaminic acid + Diphosphate (R09843, EC 2.7.7.81). Catalysed by pseudaminic acid cytidylyltransferase: pseF (FGL86_11220), pseF (FGL86_13920).
* (2R)-3-Sulfolactate <=> 3-Sulfopyruvate. (2R)-3-Sulfolactate + NAD+ <=> 3-Sulfopyruvate + NADH + H+ (R07136, EC 1.1.1.37). Catalysed by malate dehydrogenase: FGL86_09070.
* L-Tyrosine <=> 3-(4-Hydroxyphenyl)pyruvate. L-Tyrosine + 2-Oxoglutarate <=> 3-(4-Hydroxyphenyl)pyruvate + L-Glutamate (R00734, EC 2.6.1.1, 2.6.1.9). Catalysed by aspartate aminotransferase: FGL86_15520; histidinol-phosphate aminotransferase: FGL86_04850, FGL86_05225.
* O-Phospho-L-homoserine <=> L-Threonine. O-Phospho-L-homoserine + H2O <=> L-Threonine + Orthophosphate (R01466, EC 4.2.3.1). Catalysed by threonine synthase: FGL86_07750.
* Acetoacetate <=> (R)-3-Hydroxybutanoate. (R)-3-Hydroxybutanoate + NAD+ <=> Acetoacetate + NADH + H+ (R01361, EC 1.1.1.30). Catalysed by 3-hydroxybutyrate dehydrogenase: FGL86_10765, FGL86_11310.
* 4'-Dephosphorylated 1-PEtN-KDO-lipid A <=> H. pylori KDO-lipid A. 4'-Dephosphorylated 1-PEtN-KDO-lipid A + H2O <=> H. pylori KDO-lipid A + (R)-3-(Tetradecanoyloxy)hexadecanoic acid (R12204, EC 3.1.1.-). Catalysed by lipid A 3-O-deacylase: FGL86_10050.
* D-Glucose 1-phosphate <=> CDP-glucose. CTP + D-Glucose 1-phosphate <=> Diphosphate + CDP-glucose (R00956, EC 2.7.7.33). Catalysed by glucose-1-phosphate cytidylyltransferase: rfbF (FGL86_11130).
* CDP-4-dehydro-6-deoxy-D-glucose <=> CDP-4-dehydro-3,6-dideoxy-D-glucose. CDP-4-dehydro-3,6-dideoxy-D-glucose + NAD+ + H2O <=> CDP-4-dehydro-6-deoxy-D-glucose + NADH + H+ (R03391, EC 1.17.1.1). Catalysed by CDP-4-dehydro-6-deoxyglucose reductase, E3: FGL86_06740.
* CDP-4-dehydro-6-deoxy-D-glucose <=> CDP-4-dehydro-3,6-dideoxy-D-glucose. CDP-4-dehydro-3,6-dideoxy-D-glucose + NADP+ + H2O <=> CDP-4-dehydro-6-deoxy-D-glucose + NADPH + H+ (R03392, EC 1.17.1.1). Catalysed by CDP-4-dehydro-6-deoxyglucose reductase, E3: FGL86_06740.
* S-Adenosyl-L-homocysteine <=> L-Homocysteine. S-Adenosyl-L-homocysteine + H2O <=> Adenosine + L-Homocysteine (R00192, EC 3.13.2.1). Catalysed by adenosylhomocysteinase: FGL86_02680.
* 1D-myo-Inositol 3-phosphate <=> myo-Inositol. 1D-myo-Inositol 3-phosphate + H2O <=> myo-Inositol + Orthophosphate (R01187, EC 3.1.3.25). Catalysed by myo-inositol-1(or 4)-monophosphatase: FGL86_01030, FGL86_13125.
* L-Arginine <=> Agmatine. L-Arginine <=> Agmatine + CO2 (R00566, EC 4.1.1.19). Catalysed by arginine decarboxylase: speA (FGL86_07170).
* gamma-L-Glutamylputrescine <=> gamma-Glutamyl-gamma-aminobutyraldehyde. gamma-L-Glutamylputrescine + H2O + Oxygen <=> gamma-Glutamyl-gamma-aminobutyraldehyde + Ammonia + Hydrogen peroxide (R07415, EC 1.4.3.-). Catalysed by gamma-glutamylputrescine oxidase: FGL86_02125, FGL86_02140, FGL86_02200.
* 5-Hydroxy-L-tryptophan <=> Serotonin. 5-Hydroxy-L-tryptophan <=> Serotonin + CO2 (R02701, EC 4.1.1.28). Catalysed by aromatic-L-amino-acid/L-tryptophan decarboxylase: FGL86_17230.
* 3,4-Dihydroxy-L-phenylalanine <=> Dopamine. 3,4-Dihydroxy-L-phenylalanine <=> Dopamine + CO2 (R02080, EC 4.1.1.28). Catalysed by aromatic-L-amino-acid/L-tryptophan decarboxylase: FGL86_17230.
* (S)-Malate <=> Pyruvate + CO2. (S)-Malate + NADP+ <=> Pyruvate + CO2 + NADPH + H+ (R00216, EC 1.1.1.40). Catalysed by malate dehydrogenase (oxaloacetate-decarboxylating)(NADP+): FGL86_02040.
* UDP-alpha-D-galactose <=> UDP-glucose. UDP-glucose <=> UDP-alpha-D-galactose (R00291, EC 5.1.3.2). Catalysed by UDP-glucose 4-epimerase: FGL86_09585, galE (FGL86_11260).
* 1-Acyl-sn-glycerol 3-phosphate <=> Phosphatidate. Phosphatidate + CoA <=> 1-Acyl-sn-glycerol 3-phosphate + Acyl-CoA (R02241, EC 2.3.1.51). Catalysed by 1-acyl-sn-glycerol-3-phosphate acyltransferase: FGL86_02310.
* dTDP-4-oxo-6-deoxy-D-glucose <=> dTDP-4-dehydro-beta-L-rhamnose (R06514, EC 5.1.3.13). Catalysed by dTDP-4-dehydrorhamnose 3,5-epimerase: rfbC (FGL86_11120).
* dTDP-4-dehydro-beta-L-rhamnose <=> dTDP-L-rhamnose. dTDP-L-rhamnose + NADP+ <=> dTDP-4-dehydro-beta-L-rhamnose + NADPH + H+ (R02777, EC 1.1.1.133). Catalysed by dTDP-4-dehydrorhamnose reductase: FGL86_02315.
* (S)-1-Pyrroline-5-carboxylate <=> L-Proline. L-Proline + NAD+ <=> (S)-1-Pyrroline-5-carboxylate + NADH + H+ (R01248, EC 1.5.1.2). Catalysed by pyrroline-5-carboxylate reductase: FGL86_05490.
* Canthaxanthin <=> Phoenicoxanthin. Canthaxanthin + 2 Reduced ferredoxin + H+ + Oxygen <=> Phoenicoxanthin + 2 Oxidized ferredoxin + H2O (R07568, EC 1.14.15.24). Catalysed by beta-carotene 3-hydroxylase: FGL86_00525.
* Phoenicoxanthin <=> Astaxanthin. Phoenicoxanthin + 2 Reduced ferredoxin + H+ + Oxygen <=> Astaxanthin + 2 Oxidized ferredoxin + H2O (R07572, EC 1.14.15.24). Catalysed by beta-carotene 3-hydroxylase: FGL86_00525.
* Prephenate <=> Phenylpyruvate. Prephenate <=> Phenylpyruvate + H2O + CO2 (R01373, EC 4.2.1.51). Catalysed by chorismate mutase / prephenate dehydratase: pheA.
* Phenylpyruvate <=> L-Phenylalanine. L-Phenylalanine + 2-Oxoglutarate <=> Phenylpyruvate + L-Glutamate (R00694, EC 2.6.1.1, 2.6.1.9). Catalysed by aspartate aminotransferase: FGL86_15520; histidinol-phosphate aminotransferase: FGL86_04850, FGL86_05225.
